Peptidoglycan biosynthesis - Citrobacter sp. TBCP-5362
KEGG pathway ciq00550
Organism: Citrobacter sp. TBCP-5362 (Prokaryotes > Bacteria > Enterobacteria > Citrobacter)
Derived from the reference map by orthology, which does not show that the pathway is active here.
Only part of this genome's gene assignments is listed here.
Class: Metabolism > Glycan biosynthesis and metabolism

[Reactions]
UDP-N-acetyl-alpha-D-glucosamine => UDP-N-acetyl-3-(1-carboxyvinyl)-D-glucosamine. Phosphoenolpyruvate + UDP-N-acetyl-alpha-D-glucosamine <=> UDP-N-acetyl-3-(1-carboxyvinyl)-D-glucosamine + Orthophosphate (R00660, EC 2.5.1.7). Catalysed by UDP-N-acetylglucosamine 1-carboxyvinyltransferase: murA (FD428_02595).
UDP-N-acetyl-3-(1-carboxyvinyl)-D-glucosamine => UDP-N-acetylmuramate. UDP-N-acetylmuramate + NAD+ <=> UDP-N-acetyl-3-(1-carboxyvinyl)-D-glucosamine + NADH + H+ (R03191, EC 1.3.1.98). Catalysed by UDP-N-acetylmuramate dehydrogenase: murB (FD428_20435).
UDP-N-acetylmuramate => UDP-N-acetylmuramoyl-L-alanine. ATP + UDP-N-acetylmuramate + L-Alanine <=> ADP + Orthophosphate + UDP-N-acetylmuramoyl-L-alanine (R03193, EC 6.3.2.8). Catalysed by UDP-N-acetylmuramate--alanine ligase: murC (FD428_17790).
UDP-N-acetylmuramoyl-L-alanine => UDP-N-acetylmuramoyl-L-alanyl-D-glutamate. ATP + UDP-N-acetylmuramoyl-L-alanine + D-Glutamate <=> ADP + Orthophosphate + UDP-N-acetylmuramoyl-L-alanyl-D-glutamate (R02783, EC 6.3.2.9). Catalysed by UDP-N-acetylmuramoylalanine--D-glutamate ligase: murD (FD428_17805).
UDP-N-acetylmuramoyl-L-alanyl-gamma-D-glutamyl-L-lysine + D-Alanyl-D-alanine => UDPMurNAc(oyl-L-Ala-D-gamma-Glu-L-Lys-D-Ala-D-Ala). ATP + UDP-N-acetylmuramoyl-L-alanyl-gamma-D-glutamyl-L-lysine + D-Alanyl-D-alanine <=> ADP + Orthophosphate + UDPMurNAc(oyl-L-Ala-D-gamma-Glu-L-Lys-D-Ala-D-Ala) (R04573, EC 6.3.2.10). Catalysed by UDP-N-acetylmuramoyl-tripeptide--D-alanyl-D-alanine ligase: murF (FD428_17815).
UDPMurNAc(oyl-L-Ala-D-gamma-Glu-L-Lys-D-Ala-D-Ala) + di-trans,poly-cis-Undecaprenyl phosphate => MurAc(oyl-L-Ala-D-gamma-Glu-L-Lys-D-Ala-D-Ala)-diphospho-undecaprenol. UDPMurNAc(oyl-L-Ala-D-gamma-Glu-L-Lys-D-Ala-D-Ala) + di-trans,poly-cis-Undecaprenyl phosphate <=> UMP + MurAc(oyl-L-Ala-D-gamma-Glu-L-Lys-D-Ala-D-Ala)-diphospho-undecaprenol (R05629, EC 2.7.8.13). Catalysed by phospho-N-acetylmuramoyl-pentapeptide-transferase: mraY (FD428_17810).
MurAc(oyl-L-Ala-D-gamma-Glu-L-Lys-D-Ala-D-Ala)-diphospho-undecaprenol => Undecaprenyl-diphospho-N-acetylmuramoyl-(N-acetylglucosamine)-L-alanyl-gamma-D-glutamyl-L-lysyl-D-alanyl-D-alanine. MurAc(oyl-L-Ala-D-gamma-Glu-L-Lys-D-Ala-D-Ala)-diphospho-undecaprenol + UDP-N-acetyl-alpha-D-glucosamine <=> Undecaprenyl-diphospho-N-acetylmuramoyl-(N-acetylglucosamine)-L-alanyl-gamma-D-glutamyl-L-lysyl-D-alanyl-D-alanine + UDP (R05662, EC 2.4.1.227). Catalysed by UDP-N-acetylglucosamine--N-acetylmuramyl-(pentapeptide) pyrophosphoryl-undecaprenol N-acetylglucosamine transferase: murG (FD428_17795).
UDP-N-acetylmuramoyl-L-alanyl-D-glutamate => UDP-N-acetylmuramoyl-L-alanyl-gamma-D-glutamyl-meso-2,6-diaminopimelate. ATP + UDP-N-acetylmuramoyl-L-alanyl-D-glutamate + meso-2,6-Diaminoheptanedioate <=> ADP + Orthophosphate + UDP-N-acetylmuramoyl-L-alanyl-gamma-D-glutamyl-meso-2,6-diaminopimelate (R02788, EC 6.3.2.13). Catalysed by UDP-N-acetylmuramoyl-L-alanyl-D-glutamate--2,6-diaminopimelate ligase: murE (FD428_17820).
UDP-N-acetylmuramoyl-L-alanyl-gamma-D-glutamyl-meso-2,6-diaminopimelate + D-Alanyl-D-alanine => UDP-N-acetylmuramoyl-L-alanyl-D-glutamyl-6-carboxy-L-lysyl-D-alanyl-D-alanine. ATP + UDP-N-acetylmuramoyl-L-alanyl-gamma-D-glutamyl-meso-2,6-diaminopimelate + D-Alanyl-D-alanine <=> ADP + Orthophosphate + UDP-N-acetylmuramoyl-L-alanyl-D-glutamyl-6-carboxy-L-lysyl-D-alanyl-D-alanine (R04617, EC 6.3.2.10). Catalysed by UDP-N-acetylmuramoyl-tripeptide--D-alanyl-D-alanine ligase: murF.
UDP-N-acetylmuramoyl-L-alanyl-D-glutamyl-6-carboxy-L-lysyl-D-alanyl-D-alanine + di-trans,poly-cis-Undecaprenyl phosphate => Undecaprenyl-diphospho-N-acetylmuramoyl-L-alanyl-D-glutamyl-meso-2,6-diaminopimeloyl-D-alanyl-D-alanine. UDP-N-acetylmuramoyl-L-alanyl-D-glutamyl-6-carboxy-L-lysyl-D-alanyl-D-alanine + di-trans,poly-cis-Undecaprenyl phosphate <=> UMP + Undecaprenyl-diphospho-N-acetylmuramoyl-L-alanyl-D-glutamyl-meso-2,6-diaminopimeloyl-D-alanyl-D-alanine (R05630, EC 2.7.8.13). Catalysed by phospho-N-acetylmuramoyl-pentapeptide-transferase: mraY.
Undecaprenyl-diphospho-N-acetylmuramoyl-L-alanyl-D-glutamyl-meso-2,6-diaminopimeloyl-D-alanyl-D-alanine => Undecaprenyl-diphospho-N-acetylmuramoyl-(N-acetylglucosamine)-L-alanyl-D-glutamyl-meso-2,6-diaminopimeloyl-D-alanyl-D-alanine. Undecaprenyl-diphospho-N-acetylmuramoyl-L-alanyl-D-glutamyl-meso-2,6-diaminopimeloyl-D-alanyl-D-alanine + UDP-N-acetyl-alpha-D-glucosamine <=> Undecaprenyl-diphospho-N-acetylmuramoyl-(N-acetylglucosamine)-L-alanyl-D-glutamyl-meso-2,6-diaminopimeloyl-D-alanyl-D-alanine + UDP (R05032, EC 2.4.1.227). Catalysed by UDP-N-acetylglucosamine--N-acetylmuramyl-(pentapeptide) pyrophosphoryl-undecaprenol N-acetylglucosamine transferase: murG.
UDP-N-acetyl-3-(1-carboxyvinyl)-D-glucosamine => UDP-N-acetylmuramate. UDP-N-acetylmuramate + NADP+ <=> UDP-N-acetyl-3-(1-carboxyvinyl)-D-glucosamine + NADPH + H+ (R03192, EC 1.3.1.98). Catalysed by UDP-N-acetylmuramate dehydrogenase: murB.
trans,trans-Farnesyl diphosphate => di-trans,poly-cis-Undecaprenyl diphosphate. trans,trans-Farnesyl diphosphate + 8 Isopentenyl diphosphate <=> di-trans,poly-cis-Undecaprenyl diphosphate + 8 Diphosphate (R06447, EC 2.5.1.31). Catalysed by undecaprenyl diphosphate synthase: ispU (FD428_17390).
di-trans,poly-cis-Undecaprenyl diphosphate => di-trans,poly-cis-Undecaprenyl phosphate. di-trans,poly-cis-Undecaprenyl diphosphate + H2O <=> di-trans,poly-cis-Undecaprenyl phosphate + Orthophosphate (R05627, EC 3.6.1.27). Catalysed by undecaprenyl-diphosphatase: ybjG (FD428_14120).

[Other genes on the map]
ftsW (FD428_17800): peptidoglycan glycosyltransferase [K03588; EC 2.4.99.28]
mtgA (FD428_02500): peptidoglycan glycosyltransferase [K03814; EC 2.4.99.28]
mrcB (FD428_17505): penicillin-binding protein 1B [K05365; EC 2.4.99.28, 3.4.16.4]
mrcA (FD428_01620): penicillin-binding protein 1A [K05366; EC 2.4.99.28, 3.4.16.4]
pbpC (FD428_05930): penicillin-binding protein 1C [K05367; EC 2.4.99.28]
mrdB (FD428_15185): peptidoglycan glycosyltransferase [K05837; EC 2.4.99.28]
dacD (FD428_08180): serine-type D-Ala-D-Ala carboxypeptidase (penicillin-binding protein 5/6) [K07258; EC 3.4.16.4]
dacC (FD428_14130): serine-type D-Ala-D-Ala carboxypeptidase (penicillin-binding protein 5/6) [K07258; EC 3.4.16.4]
dacA (FD428_15195): serine-type D-Ala-D-Ala carboxypeptidase (penicillin-binding protein 5/6) [K07258; EC 3.4.16.4]
